Glycolysis/gluconeogenesis in Mus musculus
Subsystem of mitoMAP (inclusive Mouse-GEM GPR patch) (james-os/Metabolic-pipeline), a genome-scale metabolic model of Mus musculus. It holds 9 reactions and 37 genes.

1. PGI alpha-D-Glucose 6-phosphate --> beta-D-Fructose 6-phosphate, EC 5.3.1.9
   D-Glucose 6-phosphate <=> D-Fructose 6-phosphate  (cytosol)
   Genes: Gpi1 or ENSG00000105220

2. FBA beta-D-Fructose 1,6-bisphosphate --> Glycerone phosphate + D-Glyceraldehyde 3-phosphate, EC 4.1.2.13
   D-Fructose 1,6-bisphosphate <=> Glycerone phosphate + D-Glyceraldehyde 3-phosphate  (cytosol)
   Genes: (Aldoa or Aldoc or ENSG00000149925 or ENSG00000109107) or Aldob

3. TPI D-Glyceraldehyde 3-phosphate --> Glycerone phosphate, EC 5.3.1.1
   Glycerone phosphate <=> D-Glyceraldehyde 3-phosphate  (cytosol)
   Genes: Tpi1 or ENSG00000111669

4. GAPD D-Glyceraldehyde 3-phosphate + Orthophosphate + NAD+ --> 3-Phospho-D-glyceroyl phosphate + NADH + H+, EC 1.2.1.12, 1.2.1.59
   D-Glyceraldehyde 3-phosphate + NAD + Orthophosphate <=> 3-Phospho-D-glyceroyl phosphate + H + NADH  (cytosol)
   Genes: ((Gapdh or ENSG00000111640) or Gapdhs) or Slc33a1

5. PGK ATP + 3-Phospho-D-glycerate --> ADP + 3-Phospho-D-glyceroyl phosphate, EC 2.7.2.3
   3-Phospho-D-glycerate + ATP <=> 3-Phospho-D-glyceroyl phosphate + ADP  (cytosol)
   Genes: (Pgk1 or ENSG00000102144) or Pgk2

6. PGM 2-Phospho-D-glycerate --> 3-Phospho-D-glycerate, EC 5.4.2.1, 5.4.2.11, 5.4.2.12
   2-Phospho-D-glycerate <=> 3-Phospho-D-glycerate  (cytosol)
   Genes: (Pgam1 or Pgam2 or ENSG00000171314 or ENSG00000164708) or Bpgm

7. ENO 2-Phospho-D-glycerate --> Phosphoenolpyruvate + H2O, EC 4.2.1.11
   2-Phospho-D-glycerate <=> H2O + Phosphoenolpyruvate  (cytosol)
   Genes: (Eno1 or Eno2 or Eno3 or ENSG00000074800 or ENSG00000111674 or ENSG00000108515) or Eno1b

8. PYK ADP + Phosphoenolpyruvate --> ATP + Pyruvate, EC 2.7.1.40
   ADP + H + Phosphoenolpyruvate => ATP + Pyruvate  (cytosol)
   Genes: (Pkm or ENSG00000067225) or Pklr

9. LDH L (S)-Lactate + NAD+ --> Pyruvate + NADH + H+, EC 1.1.1.27
   (S)-Lactate + NAD <=> H + NADH + Pyruvate  (cytosol)
   Genes: ((Ldhb or Ldha or ENSG00000111716 or LDHA) or Ldhal6b) or Ldhc

Genes: Gpi1, ENSG00000105220, Aldoa, Aldoc, ENSG00000149925, ENSG00000109107, Aldob, Tpi1, ENSG00000111669, Gapdh, ENSG00000111640, Gapdhs, Slc33a1, Pgk1, ENSG00000102144, Pgk2, Pgam1, Pgam2, ENSG00000171314, ENSG00000164708, Bpgm, Eno1, Eno2, Eno3, ENSG00000074800, ENSG00000111674, ENSG00000108515, Eno1b, Pkm, ENSG00000067225, Pklr, Ldhb, Ldha, ENSG00000111716, LDHA, Ldhal6b, Ldhc